Homo sapiens (matthiaskoenig/cy3sbml): Alternate Carbon Metabolism
Organism: Homo sapiens
16 reactions.
The model file names no subsystems; reactions are grouped by the subsystem or pathway that their identifiers have in BiGG, VMH, KEGG or MetaCyc, so a group may be only a fragment of its pathway.

1. N-Acetylneuraminate lyase, EC 4.1.3.3
   N-Acetylneuraminate ⇌ Pyruvate + N-Acetyl-D-mannosamine  (cytosol)

2. N-acetyl-D-mannosamine kinase, EC 2.7.1.60
   N-Acetyl-D-mannosamine + ATP → H+ + ADP + N-Acetyl-D-mannosamine 6-phosphate  (cytosol)

3. N-acetylglucosamine-6-phosphate deacetylase, EC 3.5.1.25
   H2O + N-Acetyl-D-glucosamine 6-phosphate → Acetate + D-Glucosamine 6-phosphate  (cytosol)

4. glucosamine-6-phosphate deaminase, EC 3.5.99.6
   H2O + D-Glucosamine 6-phosphate → D-Fructose 6-phosphate + Ammonium  (cytosol)

5. mannose-6-phosphate isomerase, EC 5.3.1.8
   D-Mannose 6-phosphate ⇌ D-Fructose 6-phosphate  (cytosol)

6. aldehyde dehydrogenase (acetaldehyde, NAD), EC 1.2.1.3, 1.2.1.5
   H2O + NAD+ + Acetaldehyde → Acetate + 2 H+ + NADH  (cytosol)

7. galactokinase, EC 2.7.1.6
   D-Galactose + ATP → alpha-D-Galactose 1-phosphate + H+ + ADP  (cytosol)

8. UDPglucose--hexose-1-phosphate uridylyltransferase, EC 2.7.7.12
   alpha-D-Galactose 1-phosphate + UDPglucose ⇌ UDPgalactose + D-Glucose 1-phosphate  (cytosol)

9. phosphoglucomutase, EC 5.4.2.2, 5.4.2.5, 5.4.2.8
   D-Glucose 1-phosphate ⇌ D-Glucose 6-phosphate  (cytosol)

10. UDPglucose 4-epimerase, EC 5.1.3.2
   UDPglucose ⇌ UDPgalactose  (cytosol)

11. glycerol kinase, EC 2.7.1.30
   Glycerol + ATP → Glycerol 3-phosphate + H+ + ADP  (cytosol)

12. hexokinase (D-mannose:ATP), EC 2.7.1.1, 2.7.1.7
   ATP + D-Mannose → H+ + ADP + D-Mannose 6-phosphate  (cytosol)

13. phosphomannomutase, EC 5.4.2.8
   D-Mannose 1-phosphate ⇌ D-Mannose 6-phosphate  (cytosol)

14. hexokinase (D-fructose:ATP), EC 2.7.1.1, 2.7.1.4
   ATP + D-Fructose → H+ + ADP + D-Fructose 6-phosphate  (cytosol)

15. phosphopentomutase, EC 5.4.2, 5.4.2.2, 5.4.2.7
   alpha-D-Ribose 1-phosphate ⇌ alpha-D-Ribose 5-phosphate  (cytosol)

16. xylulokinase, EC 2.7.1.17
   D-Xylulose + ATP → D-Xylulose 5-phosphate + H+ + ADP  (cytosol)